Organism: Saccharomyces cerevisiae S288C
Source: YMDB

Proteins
Probable 1-acyl-sn-glycerol-3-phosphate acyltransferase (SLC1, YDL052C, P33333); Glycerol-3-phosphate O-acyltransferase 1 (GPT1, YBL011W, P32784); Glycerol-3-phosphate O-acyltransferase 2 (GPT2, YKR067W, P36148); Lysophospholipid acyltransferase (ALE1, YOR175C, Q08548); CDP-diacylglycerol--glycerol-3-phosphate 3-phosphatidyltransferase (PGS1, YCL004W, P25578); Phosphatidate cytidylyltransferase (CDS1, YBR029C, P38221); Cardiolipin synthase (CRD1, YDL142C, Q07560); Lipase 5 (TGL5, YOR081C, Q12043); Lipase 4 (TGL4, YKR089C, P36165); Phosphatidylglycerophosphatase GEP4, mitochondrial (GEP4, YHR100C, P38812); Taz1p (N1NWI7); Cld1p (N1P9W4); Mitochondrial distribution and morphology protein 35 (MDM35, YKL053C-A, O60200); Mitochondrial distribution and morphology protein 10 (MDM10, YAL010C, P18409); Maintenance of mitochondrial morphology protein 1 (MMM1, YLL006W, P41800); Mitochondrial distribution and morphology protein 34 (MDM34, YGL219C, P53083); Phosphatidate cytidylyltransferase, mitochondrial (TAM41, YGR046W, P53230); Protein UPS1, mitochondrial (UPS1, YLR193C, Q05776); Lysophosphatidic acid:oleoyl-CoA acyltransferase 1 (LOA1, YPR139C, Q06508); Mitochondrial distribution and morphology protein 12 (MDM12, YOL009C, Q92328)

Metabolites
Coenzyme A; Glycerol 3-phosphate; Pyrophosphate; LPA(16:0/0:0); Cytidine triphosphate; Palmityl-CoA; Dihydroxyacetone phosphate; Cytidine monophosphate; NADPH; NADP; hexadec-2-enoyl-CoA; palmitoyl-CoA; hydron; water; phosphate; PA(16:0/16:1(9Z)); CL(12:0/15:1(11Z)/16:1(9Z)/23:1(9Z)); 1-MLCL(0:0/16:0/16:0/16:0); 2-MLCL(16:0/16:0/16:0/0:0); CDP-DG(12:0/15:1(11Z)); CDP-DG(16:1(9Z)/23:1(9Z)); PA(12:0/15:1(11Z)); PGP(16:0/16:0); PG(16:0/16:0); Glycerone phosphate

Reactions of these enzymes among the pathway's metabolites
1. PA(12:0/15:1(11Z)) + Hydrogen Ion + Cytidine triphosphate => Pyrophosphate + CDP-DG(12:0/15:1(11Z)); enzyme: Phosphatidate cytidylyltransferase (CDS1), Phosphatidate cytidylyltransferase, mitochondrial (TAM41)
2. CDP-DG(12:0/15:1(11Z)) + Glycerol 3-phosphate => PGP(16:0/16:0) + Hydrogen Ion + Cytidine monophosphate; enzyme: CDP-diacylglycerol--glycerol-3-phosphate 3-phosphatidyltransferase (PGS1)
3. PGP(16:0/16:0) + water => phosphate + PG(16:0/16:0); enzyme: Phosphatidylglycerophosphatase GEP4, mitochondrial (GEP4)
4. PG(16:0/16:0) + CDP-DG(16:1(9Z)/23:1(9Z)) => Cytidine monophosphate + Hydrogen Ion + CL(12:0/15:1(11Z)/16:1(9Z)/23:1(9Z)); enzyme: Cardiolipin synthase (CRD1)
5. CL(12:0/15:1(11Z)/16:1(9Z)/23:1(9Z)) => 1-MLCL(0:0/16:0/16:0/16:0); enzyme: Cld1p (N1P9W4)
6. 2-MLCL(16:0/16:0/16:0/0:0) => CL(12:0/15:1(11Z)/16:1(9Z)/23:1(9Z)); enzyme: Taz1p (N1NWI7)

Pathway: Cardiolipin Biosynthesis CL(12:0/15:1(11Z)/16:1(9Z)/23:1(9Z)) (PW006989)